Cardiolipin Biosynthesis CL(8:0/i-17:0/i-17:0/22:0) (SMP0451207)

Organism: Homo sapiens
Category: Metabolite Pathway / Metabolic

Summary
Cardiolipin (CL) is an important component of the inner mitochondrial membrane where it constitutes about 20% of the total lipid composition. It is essential for the optimal function of numerous enzymes that are involved in mitochondrial energy metabolism (Wikipedia). Cardiolipin biosynthesis occurs mainly in the mitochondria, but there also exists an alternative synthesis route for CDP-diacylglycerol that takes place in the endoplasmic reticulum. This second route may supplement this pathway. All membrane-localized enzymes are coloured dark green in the image. First, dihydroxyacetone phosphate (or glycerone phosphate) from glycolysis is used by the cytosolic enzyme glycerol-3-phosphate dehydrogenase [NAD(+)] to synthesize sn-glycerol 3-phosphate. Second, the mitochondrial outer membrane enzyme glycerol-3-phosphate acyltransferase esterifies an acyl-group to the sn-1 position of sn-glycerol 3-phosphate to form 1-acyl-sn-glycerol 3-phosphate (lysophosphatidic acid or LPA). Third, the enzyme 1-acyl-sn-glycerol-3-phosphate acyltransferase converts LPA into phosphatidic acid (PA or 1,2-diacyl-sn-glycerol 3-phosphate) by esterifying an acyl-group to the sn-2 position of the glycerol backbone. PA is then transferred to the inner mitochondrial membrane to continue cardiolipin synthesis. Fourth, magnesium-dependent phosphatidate cytidylyltransferase catalyzes the conversion of PA into CDP-diacylglycerol. Fifth, CDP-diacylglycerol--glycerol-3-phosphate 3-phosphatidyltransferase synthesizes phosphatidylglycerophosphate (PGP). Sixth, phosphatidylglycerophosphatase and protein-tyrosine phosphatase dephosphorylates PGP to form phosphatidylglycerol (PG). Last, cardiolipin synthase catalyzes the synthesis of cardiolipin by transferring a phosphatidyl group from a second CDP-diacylglycerol to PG. It requires a divalent metal cation cofactor.

Reactions among these elements
1. Dihydroxyacetone phosphate + NADH => Glycerol 3-phosphate + NAD; catalyst: Glycerol-3-phosphate dehydrogenase [NAD(+)], cytoplasmic (GPD1)
2. Octanoyl-CoA + Glycerol 3-phosphate => Coenzyme A + LysoPA(8:0/0:0); catalyst: Glycerol-3-phosphate acyltransferase (GPAM)
3. LysoPA(8:0/0:0) + Isoheptadecanoyl-CoA => Coenzyme A + PA(8:0/i-17:0); catalyst: 1-Acyl-sn-glycerol-3-phosphate acyltransferase epsilon

Proteins
Glycerol-3-phosphate dehydrogenase [NAD(+)], cytoplasmic (GPD1, P21695); 1-Acyl-sn-glycerol-3-phosphate acyltransferase epsilon (AGPAT5, Q9NUQ2); Phosphatidate cytidylyltransferase 2 (CDS2, O95674); CDP-diacylglycerol--glycerol-3-phosphate 3-phosphatidyltransferase, mitochondrial (PGS1, Q32NB8); Phosphatidylglycerophosphatase and protein-tyrosine phosphatase 1 (PTPMT1, Q8WUK0); Cardiolipin synthase (CRLS1, Q9UJA2); Glycerol-3-phosphate acyltransferase

Genes in the diagram
GPAM

Metabolites
Coenzyme A; Cytidine monophosphate; Cytidine triphosphate; Dihydroxyacetone phosphate; Glycerol 3-phosphate; Hydrogen Ion; Isoheptadecanoyl-CoA; LysoPA(8:0/0:0); NAD; NADH; Octanoyl-CoA; PA(8:0/i-17:0); PG(16:0/16:0); Phosphate; Pyrophosphate; Water

References
PMID 16678169, PMID 21173190, PMID 22409430, PMID 18238778, PMID 24549054, PMID 7772607, PMID 14702039, PMID 17974005